GCA_000011065.1 (dienerlab/2026_strain_course): Bifidobacterium shunt
Organism: an organism or community that the file does not name
72 reactions and 18 genes.

reaction | equation | compartment | EC | gene rule | PMID
ATP:D-glucose 6-phosphotransferase | D-Glucose + ATP → H+ + ADP + D-glucose-6-phosphate | cytosol | 2.7.1.1, 2.7.1.2 | AE015928_1_2548 | -
D-glucose-6-phosphate aldose-ketose-isomerase | D-glucose-6-phosphate ⇌ D-fructose-6-phosphate | cytosol | 5.3.1.9 | AE015928_1_2180 or AE015928_1_3311 or AE015928_1_4212 | -
D-Fructose 6-phosphate:D-glyceraldehyde-3-phosphate glycolaldehyde transferase | D-fructose-6-phosphate + Glyceraldehyde3-phosphate ⇌ D-Xylulose5-phosphate + D-Erythrose4-phosphate | cytosol | 2.2.1.1 | AE015928_1_355 | -
D-Ribulose-5-phosphate 3-epimerase | D-Ribulose5-phosphate ⇌ D-Xylulose5-phosphate | cytosol | 5.1.3.1 | AE015928_1_4048 | -
Sedoheptulose-7-phosphate:D-glyceraldehyde-3-phosphate glycolaldehyde transferase | Glyceraldehyde3-phosphate + Sedoheptulose7-phosphate ⇌ ribose-5-phosphate + D-Xylulose5-phosphate | cytosol | 2.2.1.1 | AE015928_1_355 | -
D-ribose-5-phosphate aldose-ketose-isomerase | ribose-5-phosphate ⇌ D-Ribulose5-phosphate | cytosol | 5.3.1.6 | - | -
D-ribose-5-phosphate aldose-ketose-isomerase | alpha-D-Ribose 5-phosphate ⇌ D-Ribulose5-phosphate | cytosol | 5.3.1.6 | - | -
sedoheptulose-7-phosphate:D-glyceraldehyde-3-phosphate glycolaldehydetransferase | ribose-5-phosphate + Aminofructose 6-phosphate ⇌ Sedoheptulose7-phosphate + Iminoerythrose 4-phosphate | cytosol | 2.2.1.1 | AE015928_1_355 | -
sedoheptulose-7-phosphate:D-glyceraldehyde-3-phosphate glyceronetransferase | Glyceraldehyde3-phosphate + Sedoheptulose7-phosphate ⇌ D-fructose-6-phosphate + D-Erythrose4-phosphate | cytosol | 2.2.1.2 | AE015928_1_1700 | -
beta-D-Glucose 6-phosphate ketol-isomerase | beta-D-Glucose 6-phosphate ⇌ D-fructose-6-phosphate | cytosol | 5.3.1.9 | AE015928_1_2180 or AE015928_1_3311 or AE015928_1_4212 | -
beta-D-Fructose 6-phosphate:D-glyceraldehyde-3-phosphate glycolaldehyde transferase | Glyceraldehyde3-phosphate + 6-O-phosphonato-beta-D-fructofuranose ⇌ D-Xylulose5-phosphate + D-Erythrose4-phosphate | cytosol | 2.2.1.1 | AE015928_1_355 | -
D-xylulose-5-phosphate:thiamin diphosphate glycolaldehydetransferase | TPP + D-Xylulose5-phosphate ⇌ Glyceraldehyde3-phosphate + 2-(1,2-Dihydroxyethyl)-TPP | cytosol | 2.2.1.1 | AE015928_1_355 | -
D-Glyceraldehyde-3-phosphate:NAD+ oxidoreductase(phosphorylating) | Phosphate + NAD + Glyceraldehyde3-phosphate ⇌ H+ + NADH + 1,3-Bisphospho-D-glycerate | cytosol | 1.2.1.12 | AE015928_1_4375 | -
ATP:3-phospho-D-glycerate 1-phosphotransferase | ATP + 3-Phosphoglycerate ⇌ ADP + 1,3-Bisphospho-D-glycerate | cytosol | 2.7.2.3 | AE015928_1_1714 | -
Sedoheptulose-7-phosphate:D-glyceraldehyde-3-phosphate glycolaldehyde transferase | Glyceraldehyde3-phosphate + Sedoheptulose7-phosphate ⇌ D-Xylulose5-phosphate + alpha-D-Ribose 5-phosphate | cytosol | 2.2.1.1 | AE015928_1_355 | -
sedoheptulose-7-phosphate:D-glyceraldehyde-3-phosphate glycolaldehydetransferase | Aminofructose 6-phosphate + alpha-D-Ribose 5-phosphate ⇌ Sedoheptulose7-phosphate + Iminoerythrose 4-phosphate | cytosol | 2.2.1.1 | AE015928_1_355 | -
D-Sedoheptulose-7-phosphate:thiamin diphosphate glycolaldehydetransferase | TPP + Sedoheptulose7-phosphate ⇌ ribose-5-phosphate + 2-(1,2-Dihydroxyethyl)-TPP | cytosol | 2.2.1.1 | AE015928_1_355 | -
D-Sedoheptulose-7-phosphate:thiamin diphosphate glycolaldehydetransferase | TPP + Sedoheptulose7-phosphate ⇌ 2-(1,2-Dihydroxyethyl)-TPP + alpha-D-Ribose 5-phosphate | cytosol | 2.2.1.1 | AE015928_1_355 | -
alpha-D-Glucose 6-phosphate ketol-isomerase | D-glucose-6-phosphate ⇌ beta-D-Glucose 6-phosphate | cytosol | 5.3.1.9 | AE015928_1_2180 or AE015928_1_3311 or AE015928_1_4212 | -
ATP:acetate phosphotransferase | ATP + Acetate ⇌ ADP + Acetylphosphate | cytosol | 2.7.2.1 | AE015928_1_3786 or AE015928_1_722 | -
2-phospho-D-glycerate hydro-lyase (phosphoenolpyruvate-forming) | 2-Phospho-D-glycerate ⇌ H2O + Phosphoenolpyruvate | cytosol | 4.2.1.11 | AE015928_1_4688 | -
ATP:pyruvate 2-O-phosphotransferase | H+ + ADP + Phosphoenolpyruvate → Pyruvate + ATP | cytosol | 2.7.1.40 | AE015928_1_2904 | -
(S)-Lactate:NAD+ oxidoreductase | NAD + L-Lactate ⇌ Pyruvate + H+ + NADH | cytosol | 1.1.1.27 | AE015928_1_4574 | -
GTP:pyruvate 2-O-phosphotransferase | H+ + Phosphoenolpyruvate + GDP → Pyruvate + GTP | cytosol | 2.7.1.40 | AE015928_1_2904 | -
CTP:pyruvate 2-O-phosphotransferase | H+ + Phosphoenolpyruvate + CDP → Pyruvate + CTP | cytosol | 2.7.1.40 | AE015928_1_2904 | -
UTP:pyruvate 2-O-phosphotransferase | H+ + UDP + Phosphoenolpyruvate → Pyruvate + UTP | cytosol | 2.7.1.40 | AE015928_1_2904 | -
ITP:pyruvate 2-O-phosphotransferase | H+ + Phosphoenolpyruvate + IDP → Pyruvate + ITP | cytosol | 2.7.1.40 | AE015928_1_2904 | -
ITP:D-glucose 6-phosphotransferase | D-Glucose + ITP → H+ + D-glucose-6-phosphate + IDP | cytosol | 2.7.1.1, 2.7.1.2 | AE015928_1_2548 | -
ITP:D-fructose 6-phosphotransferase | D-Fructose + ITP → H+ + IDP + D-fructose-6-phosphate | cytosol | 2.7.1.1, 2.7.1.2 | AE015928_1_2548 | -
ITP:D-mannose 6-phosphotransferase | ITP + D-Mannose → H+ + IDP + D-mannose-6-phosphate | cytosol | 2.7.1.1, 2.7.1.2 | AE015928_1_2548 | -
ITP:D-glucosamine 6-phosphotransferase | ITP + GLUM → H+ + IDP + D-Glucosamine phosphate | cytosol | 2.7.1.1, 2.7.1.2 | AE015928_1_2548 | -
ITP:D-hexose 6-phosphotransferase | ITP + D-Hexose → IDP + D-Hexose 6-phosphate | cytosol | 2.7.1.1, 2.7.1.2 | AE015928_1_2548 | -
ITP:D-hexose 6-phosphotransferase | ITP + Sorbitol → H+ + IDP + Sorbitol 6-phosphate | cytosol | 2.7.1.1, 2.7.1.2 | AE015928_1_2548 | -
ITP:D-glucose 6-phosphotransferase | ITP + ALPHA-D-GLUCOSE → H+ + IDP + 6-O-phosphonato-alpha-D-glucopyranose | cytosol | 2.7.1.1, 2.7.1.2 | AE015928_1_2548 | -
alpha-D-Glucose 6-phosphate ketol-isomerase | 6-O-phosphonato-alpha-D-glucopyranose ⇌ 6-O-phosphonato-beta-D-fructofuranose | cytosol | 5.3.1.9 | AE015928_1_2180 or AE015928_1_3311 or AE015928_1_4212 | -
ITP:D-glucose 6-phosphotransferase | beta-D-Glucose + ITP → H+ + IDP + beta-D-Glucose 6-phosphate | cytosol | 2.7.1.1, 2.7.1.2 | AE015928_1_2548 | -
ITP:D-fructose 6-phosphotransferase | D-Fructose + ITP → H+ + IDP + 6-O-phosphonato-beta-D-fructofuranose | cytosol | 2.7.1.1, 2.7.1.2 | AE015928_1_2548 | -
ITP:D-mannose 6-phosphotransferase | ITP + ALPHA-D-MANNOSE → H+ + IDP + D-mannose-6-phosphate | cytosol | 2.7.1.1, 2.7.1.2 | AE015928_1_2548 | -
ITP:D-mannose 6-phosphotransferase | ITP + beta-D-Mannose → H+ + IDP + D-mannose-6-phosphate | cytosol | 2.7.1.1, 2.7.1.2 | AE015928_1_2548 | -
ITP:D-glucosamine 6-phosphotransferase | ITP + beta-D-Glucosamine → H+ + IDP + D-Glucosamine phosphate | cytosol | 2.7.1.1, 2.7.1.2 | AE015928_1_2548 | -
dATP:pyruvate 2-O-phosphotransferase | H+ + Phosphoenolpyruvate + dADP → Pyruvate + dATP | cytosol | 2.7.1.40 | AE015928_1_2904 | -
dATP:D-glucose 6-phosphotransferase | D-Glucose + dATP → H+ + D-glucose-6-phosphate + dADP | cytosol | 2.7.1.1, 2.7.1.2 | AE015928_1_2548 | -
dATP:D-fructose 6-phosphotransferase | D-Fructose + dATP → H+ + D-fructose-6-phosphate + dADP | cytosol | 2.7.1.1, 2.7.1.2 | AE015928_1_2548 | -
dATP:D-mannose 6-phosphotransferase | dATP + D-Mannose → H+ + dADP + D-mannose-6-phosphate | cytosol | 2.7.1.1, 2.7.1.2 | AE015928_1_2548 | -
dATP:D-glucosamine 6-phosphotransferase | dATP + GLUM → H+ + D-Glucosamine phosphate + dADP | cytosol | 2.7.1.1, 2.7.1.2 | AE015928_1_2548 | -
dATP:D-hexose 6-phosphotransferase | dATP + D-Hexose → dADP + D-Hexose 6-phosphate | cytosol | 2.7.1.1, 2.7.1.2 | AE015928_1_2548 | -
dATP:D-hexose 6-phosphotransferase | dATP + Sorbitol → H+ + dADP + Sorbitol 6-phosphate | cytosol | 2.7.1.1, 2.7.1.2 | AE015928_1_2548 | -
dATP:D-glucose 6-phosphotransferase | dATP + ALPHA-D-GLUCOSE → H+ + dADP + 6-O-phosphonato-alpha-D-glucopyranose | cytosol | 2.7.1.1, 2.7.1.2 | AE015928_1_2548 | -
dATP:D-glucose 6-phosphotransferase | beta-D-Glucose + dATP → H+ + dADP + beta-D-Glucose 6-phosphate | cytosol | 2.7.1.1, 2.7.1.2 | AE015928_1_2548 | -
dATP:D-fructose 6-phosphotransferase | D-Fructose + dATP → H+ + dADP + 6-O-phosphonato-beta-D-fructofuranose | cytosol | 2.7.1.1, 2.7.1.2 | AE015928_1_2548 | -
dATP:D-mannose 6-phosphotransferase | dATP + ALPHA-D-MANNOSE → H+ + dADP + D-mannose-6-phosphate | cytosol | 2.7.1.1, 2.7.1.2 | AE015928_1_2548 | -
dATP:D-mannose 6-phosphotransferase | dATP + beta-D-Mannose → H+ + dADP + D-mannose-6-phosphate | cytosol | 2.7.1.1, 2.7.1.2 | AE015928_1_2548 | -
dATP:D-glucosamine 6-phosphotransferase | dATP + beta-D-Glucosamine → H+ + D-Glucosamine phosphate + dADP | cytosol | 2.7.1.1, 2.7.1.2 | AE015928_1_2548 | -
dGTP:pyruvate 2-O-phosphotransferase | H+ + Phosphoenolpyruvate + dGDP → Pyruvate + dGTP | cytosol | 2.7.1.40 | AE015928_1_2904 | -
NTP:pyruvate O2-phosphotransferase | H+ + Phosphoenolpyruvate + NDP → Pyruvate + NTP | cytosol | 2.7.1.40 | AE015928_1_2904 | -
ATP:D-fructose 6-phosphotransferase | ATP + D-Fructose → H+ + ADP + D-fructose-6-phosphate | cytosol | 2.7.1.1, 2.7.1.2 | AE015928_1_2548 | -
ATP:D-mannose 6-phosphotransferase | ATP + D-Mannose → H+ + ADP + D-mannose-6-phosphate | cytosol | 2.7.1.1, 2.7.1.2 | AE015928_1_2548 | -
ATP:propanoate phosphotransferase | ATP + Propionate ⇌ ADP + Propionyl phosphate | cytosol | 2.7.2.15, 2.7.2.1 | AE015928_1_3786 or AE015928_1_722 | -
2-Phospho-D-glycerate 2,3-phosphomutase | 2-Phospho-D-glycerate ⇌ 3-Phosphoglycerate | cytosol | 5.4.2.12 | AE015928_1_1138 or AE015928_1_1702 or AE015928_1_2461 or AE015928_1_3506 | -
ATP:beta-D-glucose 6-phosphotransferase | beta-D-Glucose + ATP → H+ + ADP + beta-D-Glucose 6-phosphate | cytosol | 2.7.1.1, 2.7.1.2 | AE015928_1_2548 | -
ATP:D-glucosamine 6-phosphotransferase | ATP + GLUM → H+ + ADP + D-Glucosamine phosphate | cytosol | 2.7.1.1, 2.7.1.2 | AE015928_1_2548 | -
ATP:D-hexose 6-phosphotransferase | ATP + D-Hexose → ADP + D-Hexose 6-phosphate | cytosol | 2.7.1.1, 2.7.1.2 | AE015928_1_2548 | -
ATP:D-hexose 6-phosphotransferase | ATP + Sorbitol → H+ + ADP + Sorbitol 6-phosphate | cytosol | 2.7.1.1, 2.7.1.2 | AE015928_1_2548 | -
3-Mercaptolactate:NAD+ oxidoreductase | NAD + 3-Mercaptolactate ⇌ H+ + NADH + Mercaptopyruvate | cytosol | 1.1.1.27 | AE015928_1_4574 | -
3-Phospho-D-erythronate hydro-lyase | 3-Phospho-D-erythronate ⇌ H2O + Phosphoenol-4-deoxy-3-tetrulosonate | cytosol | 4.2.1.11 | AE015928_1_4688 | -
ATP:D-fructose 6-phosphotransferase | ATP + D-Fructose → H+ + ADP + 6-O-phosphonato-beta-D-fructofuranose | cytosol | 2.7.1.1, 2.7.1.2 | AE015928_1_2548 | -
ATP:D-mannose 6-phosphotransferase | ATP + ALPHA-D-MANNOSE → H+ + ADP + D-mannose-6-phosphate | cytosol | 2.7.1.1, 2.7.1.2 | AE015928_1_2548 | -
ATP:D-mannose 6-phosphotransferase | ATP + beta-D-Mannose → H+ + ADP + D-mannose-6-phosphate | cytosol | 2.7.1.1, 2.7.1.2 | AE015928_1_2548 | -
ATP:alpha-D-glucose 6-phosphotransferase | ATP + ALPHA-D-GLUCOSE → H+ + ADP + 6-O-phosphonato-alpha-D-glucopyranose | cytosol | 2.7.1.1, 2.7.1.2 | AE015928_1_2548 | -
ATP:D-glucosamine 6-phosphotransferase | ATP + beta-D-Glucosamine → H+ + ADP + D-Glucosamine phosphate | cytosol | 2.7.1.1, 2.7.1.2 | AE015928_1_2548 | -
ATP:D-fructose 6-phosphotransferase | ATP + FRUCTOSE → H+ + ADP + 6-O-phosphonato-beta-D-fructofuranose | cytosol | 2.7.1.1, 2.7.1.2 | AE015928_1_2548 | -
Ribulose Phosphate 3 Epimerase | L-ribulose-5-phosphate ⇌ L-Xylulose 5-phosphate | cytosol | 5.1.3.1 | AE015928_1_4048 | -

Genes: AE015928_1_2904, AE015928_1_2548, AE015928_1_3786, AE015928_1_722, AE015928_1_4688, AE015928_1_4574, AE015928_1_2180, AE015928_1_3311, AE015928_1_4212, AE015928_1_4375, AE015928_1_355, AE015928_1_1714, AE015928_1_1138, AE015928_1_1702, AE015928_1_2461, AE015928_1_3506, AE015928_1_4048, AE015928_1_1700